One subsystem of AGORA2 Carnobacterium maltaricum DSM 20722, a genome-scale metabolic model of Carnobacterium maltaricum DSM 20722, version 2.01: 8 reactions and 4 genes.
Reactions are grouped by the subsystem they have in other AGORA2 strains.

1. acetyl-CoA C-acyltransferase (butanoyl-CoA) (r), EC 2.3.1.16
   Acetyl-CoA + Butanoyl-CoA <=> 3-Oxohexanoyl-CoA + CoA  (cytoplasm)
   Genes: IV75_RS15520 or IV75_RS15520

2. acetyl-CoA C-acyltransferase (hexanoyl-CoA) (r), EC 2.3.1.16
   Acetyl-CoA + Hexanoyl-CoA (n-C6:0CoA) <=> 3-Oxooctanoyl-CoA + CoA  (cytoplasm)
   Genes: IV75_RS15520

3. acetyl-CoA C-acyltransferase (octanoyl-CoA) (r), EC 2.3.1.16
   Acetyl-CoA + Octanoyl-CoA (n-C8:0CoA) <=> 3-Oxodecanoyl-CoA + CoA  (cytoplasm)
   Genes: IV75_RS15520

4. acetyl-CoA C-acyltransferase (decanoyl-CoA) (r), EC 2.3.1.16
   Acetyl-CoA + Decanoyl-CoA (n-C10:0CoA) <=> 3-Oxododecanoyl-CoA + CoA  (cytoplasm)
   Genes: IV75_RS15520

5. acetyl-CoA C-acyltransferase (dodecanoyl-CoA) (r), EC 2.3.1.16
   Acetyl-CoA + Dodecanoyl-CoA (n-C12:0CoA) <=> 3-Oxotetradecanoyl-CoA + CoA  (cytoplasm)
   Genes: IV75_RS15520

6. acetyl-CoA C-acyltransferase (tetradecanoyl-CoA) (r), EC 2.3.1.16
   Acetyl-CoA + Tetradecanoyl-CoA (n-C14:0CoA) <=> 3-oxopalmitoyl-CoA(4-) + CoA  (cytoplasm)
   Genes: IV75_RS15520

7. Acetyl Coenzyme A Acp Transacylase, EC 2.3.1.38
   acyl carrier protein + Acetyl-CoA <=> Acetyl-ACP + CoA  (cytoplasm)
   Genes: IV75_RS09440 and IV75_RS09465

8. Malonyl Coenzyme A-Acp Transacylase, EC 2.3.1.85
   acyl carrier protein + Malonyl-CoA <=> CoA + Malonyl-[acyl-carrier protein]  (cytoplasm)
   Genes: IV75_RS09450

Subsystem: Fatty acid oxidation